transport in an organism or community that the file does not name
Subsystem of Model Exported from COBRA Toolbox (emilpaulitz/PCM), a genome-scale metabolic model of an organism or community that the file does not name. It holds 82 reactions.

1. t_CLT
   gamma-L-Glutamyl-L-cysteine [chloroplast] => gamma-L-Glutamyl-L-cysteine [cytosol]

2. glycolate transporter (t_GA)
   Glycolate [chloroplast] <=> Glycolate [cytosol] + photorespiration exchange constraint [chloroplast]

3. glycerate transporter (t_Gl)
   Glycerate [chloroplast] <=> D-glycerate [cytosol] + photorespiration exchange constraint [chloroplast]

4. t_MEX
   Maltose [chloroplast] => Maltose [cytosol]

5. t_PPT
   Orthophosphate [chloroplast] + Phosphoenolpyruvate [cytosol] <=> Orthophosphate [cytosol] + Phosphoenolpyruvate [chloroplast]

6. t_XPT_E4P
   Orthophosphate [chloroplast] + D-Erythrose 4-phosphate [cytosol] => Orthophosphate [cytosol] + Erythrose 4-phosphate [chloroplast]

7. t_XPT_R5P
   Orthophosphate [chloroplast] + D-Ribulose 5-phosphate [cytosol] => Orthophosphate [cytosol] + Ribulose 5-phosphate [chloroplast]

8. t_XPT_X5P
   Orthophosphate [chloroplast] + D-Xylulose 5-phosphate [cytosol] => Orthophosphate [cytosol] + Xylulose 5-phosphate [chloroplast]

9. t_pGlcT
   Glucose [chloroplast] => Glucose [cytosol]

10. AC diffusion (Tr_AC1)
   Acetate [cytosol] <=> Acetate [chloroplast]

11. Brittle1 protein transporter (Tr_BT11)
   Adenosine 5-monophosphate [chloroplast] => Adenosine 5-monophosphate [cytosol]

12. NAD transporter (Tr_NDT1)
   Adenosine 5-monophosphate [chloroplast] + Nicotinamide adenine dinucleotide [cytosol] <=> Nicotinamide adenine dinucleotide [chloroplast] + Adenosine 5-monophosphate [cytosol]

13. Brittle1 protein transporter (Tr_BT12)
   Adenosine 5-diphosphate [chloroplast] => Adenosine 5-diphosphate [cytosol]

14. t_NTT
   Adenosine 5-triphosphate [cytosol] + Adenosine 5-diphosphate [chloroplast] <=> Adenosine 5-triphosphate [chloroplast] + Adenosine 5-diphosphate [cytosol]

15. Brittle1 protein transporter (Tr_BT13)
   Adenosine 5-triphosphate [chloroplast] => Adenosine 5-triphosphate [cytosol]

16. Import Pi (Tr_Pi)
   3 Adenosine 5-triphosphate [cytosol] + 3 H2O, water [cytosol] => 3 Adenosine 5-diphosphate [cytosol] + Orthophosphate [chloroplast] + 2 Orthophosphate [cytosol] + 3 H+, proton [chloroplast]

17. NAD transporter (Tr_NDT2)
   Adenosine 5-diphosphate [chloroplast] + Nicotinamide adenine dinucleotide [cytosol] <=> Nicotinamide adenine dinucleotide [chloroplast] + Adenosine 5-diphosphate [cytosol]

18. transport, PC (Tr_H)
   H+, proton [cytosol] <=> H+, proton [chloroplast]

19. Tr_Pyr_H_hc
   H+, proton [cytosol] + Pyruvate [cytosol] <=> Pyruvate [chloroplast] + H+, proton [chloroplast]

20. Tr_Pyr_Mal_hc
   Pyruvate [chloroplast] + Malate [cytosol] <=> Malate [chloroplast] + Pyruvate [cytosol]

21. t_DiT1
   alpha-Ketoglutarate, 2-Oxoglutarate [cytosol] + Malate [chloroplast] => alpha-Ketoglutarate, 2-Oxoglutarate [chloroplast] + Malate [cytosol]

22. t_DiT2
   Glutamate [chloroplast] + Malate [cytosol] => Glutamate [cytosol] + Malate [chloroplast]

23. Glu importer (Tr_Glu2)
   Glutamate [cytosol] => Glutamate [chloroplast]

24. t_DiT1b
   Oxaloacetate [cytosol] + Malate [chloroplast] => Oxaloacetate [chloroplast] + Malate [cytosol]

25. Nucleotide transporter (Tr_NTT)
   Adenosine 5-triphosphate [cytosol] + Adenosine 5-diphosphate [chloroplast] + Orthophosphate [chloroplast] => Adenosine 5-triphosphate [chloroplast] + Adenosine 5-diphosphate [cytosol] + Orthophosphate [cytosol]

26. transport, CAs (Tr_Cas_h)
   N-Carbamoyl-L-aspartate [chloroplast] <=> N-Carbamoyl-L-aspartate [cytosol]

27. transport, CMP (Tr_CMPh)
   Cytidine 5-monophosphate [chloroplast] <=> Cytidine 5-monophosphate [cytosol]

28. CO2 diffusion (Tr_CO2h)
   CO2, carbon dioxide [cytosol] <=> CO2, carbon dioxide [chloroplast]

29. transport, Coenzyme-A (Tr_CoA_c1)
   Coenzyme A [cytosol] <=> Coenzyme A [chloroplast]

30. transport, CTP (Tr_CTPh)
   Cytidine triphosphate [cytosol] <=> Cytidine triphosphate [chloroplast]

31. Fum exporter (Tr_Fum)
   Fumarate [chloroplast] => Fumarate [cytosol]

32. transport, GDP (Tr_GDP)
   Guanosine diphosphate [cytosol] <=> Guanosine diphosphate [chloroplast]

33. G6P exporter (Tr_GPT1)
   Orthophosphate [chloroplast] + beta-D-glucose 6-phosphate [cytosol] => Orthophosphate [cytosol] + beta-D-glucose 6-phosphate [chloroplast]

34. transport, GTP (Tr_GTP)
   Guanosine triphosphate [cytosol] <=> Guanosine triphosphate [chloroplast]

35. H2O diffusion (Tr_H2Oh)
   H2O, water [cytosol] <=> H2O, water [chloroplast]

36. H2S diffusion (Tr_H2S1)
   Hydrosulfide [cytosol] <=> Hydrosulfide [chloroplast]

37. H-Cys exporter (Tr_HCys)
   Homocysteine [chloroplast] => Homocysteine [cytosol]

38. transport, MOB (Tr_MOB_c1)
   3-Methyl-2-oxobutanoate [chloroplast] <=> 3-Methyl-2-oxobutanoate [cytosol]

39. transport, NAR (Tr_NAR)
   Nicotinic acid ribonucleotide [chloroplast] <=> Nicotinic acid ribonucleotide [cytosol]

40. NAD transporter (Tr_NDT3)
   Nicotinamide adenine dinucleotide [cytosol] <=> Nicotinamide adenine dinucleotide [chloroplast]

41. NO2 transporter (Tr_NO2)
   Nitrite [cytosol] => Nitrite [chloroplast]

42. O2 diffusion (Tr_O2h)
   O2, oxygen [cytosol] <=> O2, oxygen [chloroplast]

43. Phe exporter (Tr_Phe2)
   Phenylalanine [chloroplast] => Phenylalanine [cytosol]

44. Polyol transporter 5 (Tr_PLT5)
   D-Ribose [cytosol] => D-Ribose [chloroplast]

45. PRPP exporter (Tr_PRPP)
   5-Phosphoribosyl 1-pyrophosphate [chloroplast] => 5-Phosphoribosyl 1-pyrophosphate [cytosol]

46. Ser exporter (Tr_Ser2)
   Serine [chloroplast] => Serine [cytosol]

47. SO4 diffusion (Tr_SO4)
   Sulfate [cytosol] <=> Sulfate [chloroplast]

48. TP/Pi translocator (Tr_TPT2)
   Orthophosphate [cytosol] + Glyceraldehyde 3-phosphate [chloroplast] <=> Orthophosphate [chloroplast] + Glyceraldehyde 3-phosphate [cytosol]

49. TP/Pi translocator (Tr_TPT3)
   Orthophosphate [cytosol] + Dihydroxyacetone phosphate [chloroplast] <=> Orthophosphate [chloroplast] + Dihydroxyacetone phosphate [cytosol]

50. transport, Uracil (Tr_Ura)
   H+, proton [cytosol] + Uracil [cytosol] => H+, proton [chloroplast] + Uracil [chloroplast]

51. transport, dAD (Tr_DHL_h)
   (R)-N6-dihydrolipoyl-L-lysyl-(protein) [cytosol] <=> (R)-N6-dihydrolipoyl-L-lysyl-(protein) [chloroplast]

52. transport, SA (Tr_SA)
   Shikimate [chloroplast] <=> Shikimate [cytosol]

53. Lys exporter (Tr_Lys2)
   Lysine [chloroplast] => Lysine [cytosol]

54. ABC Acyl Transporter D family member 2, chloroplastic (ABCAT_h1)
   [FA0705] CoA 16:0 [Palmitoyl-CoA] [outerChloroplastEnvelopeMembrane] => [FA0705] CoA 16:0 [Palmitoyl-CoA] [cytosol]

55. ABC Acyl Transporter D family member 2, chloroplastic (ABCAT_h2)
   [FA0705] CoA 18:0 [Stearoyl-CoA] [outerChloroplastEnvelopeMembrane] => [FA0705] CoA 18:0 [Stearoyl-CoA] [cytosol]

56. ABC Acyl Transporter D family member 2, chloroplastic (ABCAT_h3)
   [FA0705] CoA 18:1(9Z) [Oleoyl-CoA] [outerChloroplastEnvelopeMembrane] => [FA0705] CoA 18:1(9Z) [Oleoyl-CoA] [cytosol]

57. protein FATTY ACID EXPORT 1, chloroplastic (FAX1_h1)
   [FA0101] FA 16:0 [chloroplast] => [FA0101] FA 16:0 [outerChloroplastEnvelopeMembrane]

58. protein FATTY ACID EXPORT 1, chloroplastic (FAX1_h2)
   [FA0101] FA 18:0 [chloroplast] => [FA0101] FA 18:0 [outerChloroplastEnvelopeMembrane]

59. Protein FATTY ACID EXPORT 1, chloroplastic (FAX1_h3)
   [FA0101] FA 18:1(9Z) [chloroplast] => [FA0101] FA 18:1(9Z) [outerChloroplastEnvelopeMembrane]

60. transport, PC (Tr_GLE1)
   [GP0101] PC(16:0/18:2(9Z,12Z)) [cytosol] <=> [GP0101] PC(16:0/18:2(9Z,12Z)) [outerChloroplastEnvelopeMembrane]

61. transport, PC (Tr_GLE2)
   [GP0101] PC(18:1(9Z)_18:2(9Z,12Z)) [cytosol] <=> [GP0101] PC(18:1(9Z)_18:2(9Z,12Z)) [outerChloroplastEnvelopeMembrane]

62. transport, PC (Tr_GLE3)
   [GP0101] PC(18:2(9Z,12Z)/18:2(9Z,12Z)) [cytosol] <=> [GP0101] PC(18:2(9Z,12Z)/18:2(9Z,12Z)) [outerChloroplastEnvelopeMembrane]

63. transport, PA (Tr_TGD_1)
   [GP1001] PA(16:0/18:2(9Z,12Z)), eukaryotic [outerChloroplastEnvelopeMembrane] => [GP1001] PA(16:0/18:2(9Z,12Z)), eukaryotic [chloroplastMembrane]

64. transport, PA (Tr_TGD_3)
   [GP1001] PA(18:1(9Z)_18:2(9Z,12Z)) [outerChloroplastEnvelopeMembrane] => [GP1001] PA(18:1(9Z)_18:2(9Z,12Z)) [chloroplastMembrane]

65. transport, PA (Tr_TGD_2)
   [GP1001] PA(18:2(9Z,12Z)/18:2(9Z,12Z)) [outerChloroplastEnvelopeMembrane] => [GP1001] PA(18:2(9Z,12Z)/18:2(9Z,12Z)) [chloroplastMembrane]

66. fatty acid binding proteins (ABCAT_h4)
   [FA0705] CoA 18:2(9Z,12Z) [Linoleoyl-CoA] [chloroplastMembrane] => [FA0705] CoA 18:2(9Z,12Z) [Linoleoyl-CoA] [cytosol]

67. fatty acid binding proteins (ABCAT_h5)
   [FA0705] CoA 18:3(9Z,12Z,15Z) [Linolenoyl-CoA] [chloroplastMembrane] => [FA0705] CoA 18:3(9Z,12Z,15Z) [Linolenoyl-CoA] [cytosol]

68. transport, beta-GG (Tr_beta-GG_c)
   3-beta-D-Galactosyl-sn-glycerol [chloroplast] <=> 3-beta-D-Galactosyl-sn-glycerol [cytosol]

69. transport, OPDA (Tr_OPDA_c1)
   [FA0201] FA 18:4;O [(15Z)-12-Oxophyto-10,15-dienoate] [chloroplastMembrane] <=> [FA0201] FA 18:4;O [(15Z)-12-Oxophyto-10,15-dienoate] [cytosol]

70. transport, tRNA (Tr_tRNA)
   tRNA(Glu) [cytosol] <=> tRNA(Glu) [chloroplast]

71. adomet / adohcy exchange (Tr_aMet_ahCys)
   S-Adenosylmethionine [chloroplast] + Adenosylhomocysteine [cytosol] <=> Adenosylhomocysteine [chloroplast] + S-Adenosylmethionine [cytosol]
   Note: see doi.org/10.1104/pp.106.086975 , doi.org/10.3389/fpls.2021.643403

72. Ammonia transporter (Tr_nh4)
   Ammonia [cytosol] => Ammonia [chloroplast]

73. Xanthoxin transporter, precursor for ABA production (Tr_xanth)
   Xanthoxin [chloroplast] => Xanthoxin [cytosol]

74. p-ABA transporter, precursor for THF production (Tr_pABA)
   4-Aminobenzoate; p-ABA [chloroplast] => 4-Aminobenzoate; p-ABA [cytosol] + THF biosynthesis ex-/import constraint [chloroplast]

75. Tr_THF
   5,6,7,8-Tetrahydrofolate [cytosol] + THF biosynthesis ex-/import constraint [chloroplast] <=> 5,6,7,8-Tetrahydrofolate [chloroplast]

76. trans-zeatin riboside transporter, precursor for zeatin/cytokininin production (Tr_tZrib)
   trans-Zeatin riboside [chloroplast] => trans-Zeatin riboside [cytosol]

77. riboflavin transporter (Tr_riboflav)
   Riboflavin [chloroplast] => Riboflavin [cytosol]
   Note: Riboflavin produced in chloroplasts and metabolized in plastid, cytosol, mitochondrion according to Sandoval et al 2008 ( 10.1074/jbc.M803416200 )

78. 2-Oxoglutaramate transporter (Tr_oxgl)
   2-Oxoglutaramate [cytosol] => 2-Oxoglutaramate [chloroplast]

79. 2-Oxosuccinamate transporter (Tr_oxsuc)
   2-Oxosuccinamate [cytosol] => 2-Oxosuccinamate [chloroplast]

80. t TPT DAP (tPT_DAP)
   Orthophosphate [cytosol] + Dihydroxyacetone phosphate [chloroplast] + 3-Phosphoglycerate [cytosol] => Orthophosphate [chloroplast] + Dihydroxyacetone phosphate [cytosol] + 3-Phosphoglycerate [chloroplast]

81. TP/Pi translocator (Tr_TPT1)
   Orthophosphate [cytosol] + 3-Phosphoglycerate [chloroplast] <=> Orthophosphate [chloroplast] + 3-Phosphoglycerate [cytosol]

82. t TPT G3P (tPT_G3P)
   Orthophosphate [cytosol] + Glyceraldehyde 3-phosphate [chloroplast] + 3-Phosphoglycerate [cytosol] => Orthophosphate [chloroplast] + Glyceraldehyde 3-phosphate [cytosol] + 3-Phosphoglycerate [chloroplast]